# Cardiolipin Biosynthesis CL(20:3(11Z,14Z,17Z)/16:1(9Z)/16:0/16:0) (SMP0236210, PW237956)

Organism: Homo sapiens
Category: Metabolite Pathway / Metabolic

## Description
Cardiolipin (CL) is an important component of the inner mitochondrial membrane where it constitutes about 20% of the total lipid composition. It is essential for the optimal function of numerous enzymes that are involved in mitochondrial energy metabolism (Wikipedia). Cardiolipin biosynthesis occurs mainly in the mitochondria, but there also exists an alternative synthesis route for CDP-diacylglycerol that takes place in the endoplasmic reticulum. This second route may supplement this pathway. All membrane-localized enzymes are coloured dark green in the image. First, dihydroxyacetone phosphate (or glycerone phosphate) from glycolysis is used by the cytosolic enzyme glycerol-3-phosphate dehydrogenase [NAD(+)] to synthesize sn-glycerol 3-phosphate. Second, the mitochondrial outer membrane enzyme glycerol-3-phosphate acyltransferase esterifies an acyl-group to the sn-1 position of sn-glycerol 3-phosphate to form 1-acyl-sn-glycerol 3-phosphate (lysophosphatidic acid or LPA). Third, the enzyme 1-acyl-sn-glycerol-3-phosphate acyltransferase converts LPA into phosphatidic acid (PA or 1,2-diacyl-sn-glycerol 3-phosphate) by esterifying an acyl-group to the sn-2 position of the glycerol backbone. PA is then transferred to the inner mitochondrial membrane to continue cardiolipin synthesis. Fourth, magnesium-dependent phosphatidate cytidylyltransferase catalyzes the conversion of PA into CDP-diacylglycerol. Fifth, CDP-diacylglycerol--glycerol-3-phosphate 3-phosphatidyltransferase synthesizes phosphatidylglycerophosphate (PGP). Sixth, phosphatidylglycerophosphatase and protein-tyrosine phosphatase dephosphorylates PGP to form phosphatidylglycerol (PG). Last, cardiolipin synthase catalyzes the synthesis of cardiolipin by transferring a phosphatidyl group from a second CDP-diacylglycerol to PG. It requires a divalent metal cation cofactor.

## Proteins
Glycerol-3-phosphate dehydrogenase [NAD(+)], cytoplasmic (GPD1, P21695); 1-Acyl-sn-glycerol-3-phosphate acyltransferase epsilon (AGPAT5, Q9NUQ2); Phosphatidate cytidylyltransferase 2 (CDS2, O95674); CDP-diacylglycerol--glycerol-3-phosphate 3-phosphatidyltransferase, mitochondrial (PGS1, Q32NB8); Phosphatidylglycerophosphatase and protein-tyrosine phosphatase 1 (PTPMT1, Q8WUK0); Cardiolipin synthase (CRLS1, Q9UJA2); Glycerol-3-phosphate acyltransferase

## Genes in the diagram
GPAM

## Metabolites
CDP-DG(16:0/16:0); Coenzyme A; Cytidine monophosphate; Cytidine triphosphate; Dihydroxyacetone phosphate; Eicosatrienoyl-CoA; Glycerol 3-phosphate; Hydrogen Ion; NAD; NADH; Palmitoleyl-CoA; PG(16:0/16:0); Phosphate; Pyrophosphate; Water

## Reactions among these elements
1. Dihydroxyacetone phosphate + NADH => Glycerol 3-phosphate + NAD; catalyst: Glycerol-3-phosphate dehydrogenase [NAD(+)], cytoplasmic (GPD1)

## References
PMID 16678169, PMID 21173190, PMID 22409430, PMID 18238778, PMID 16460752, PMID 24549054, PMID 7772607, PMID 14702039, PMID 17974005